Diterpenoid biosynthesis (AlexandruMihai18/Cellular-Signaling-Benchmark): genome-scale metabolic model of an organism or community that the file does not name
File rn00904.xml in the GitHub repository AlexandruMihai18/Cellular-Signaling-Benchmark.
Model of “Diterpenoid biosynthesis”
KGML comment: “Creation date: Aug 21, 2024 09:06:20 +0900 (GMT+9)” KGML version was: 0.72
This model has been automatically generated by KEGGtranslatorV2.5 (KEGGtranslator: visualizing and converting the KEGG PATHWAY database to various formats. Wrzodek C, Dräger A, Zell A. Bioinformatics. 2011, 27:2314-2315) using information coming from the KEGG PATHWAY Database ( original pathway).

The model has 136 reactions, 125 metabolites and 0 genes. Metabolites by compartment: diterpenoid biosynthesis 125.
The model file names no subsystems; reactions are grouped by the subsystem or pathway that their identifiers have in BiGG, VMH, KEGG or MetaCyc, so a group may be only a fragment of its pathway.

Subsystems (reactions, genes):
- Diterpenoid biosynthesis: 109, 0
- Reactions with no subsystem: 26, 0
- cis-abienol biosynthesis: 1, 0